Transport in an organism or community that the file does not name (part 17 of 103)
Subsystem of modelKMX_galactosidase (edkerk/pcSecYeastSpecies), a genome-scale metabolic model of an organism or community that the file does not name. It holds 21473 reactions and 269 genes.
The model file names no subsystems; reactions are grouped by the subsystem or pathway that their identifiers have in BiGG, VMH, KEGG or MetaCyc, so a group may be only a fragment of its pathway.

reaction | equation | compartment | EC | gene rule | PMID
KLMA_40309_COPII_TransM_ERGL1B_sec_Sec12p_Sar1p_Sec23p_Sec24p_Bet1p_Bos1p_complex Pre budding complex forming for soluble proteins | H2O[endoplasmic reticulum] + GTP [endoplasmic reticulum] + KLMA_40309 [endoplasmic reticulum] → H+[endoplasmic reticulum] + GDP [endoplasmic reticulum] + phosphate [endoplasmic reticulum] + KLMA_40309_COP_coated [endoplasmic reticulum] | several | - | - | -
KLMA_40309_COPII_common_ERGLA_Sec12p_Sar1p_Sec23p_Sec24p_Erv29p COPII formation | KLMA_40309_COP_coated [endoplasmic reticulum] → KLMA 40309 COP coated [cytoplasm] | several | - | - | -
KLMA_40309_COPII_common_ERGLA_Ypt1p_Uso1p_bug1p_Bet3p_Bet5p_Trs20p_Trs23p_Trs31p_Trs33p COPII fusion | H2O [cytoplasm] + GTP [cytoplasm] + KLMA 40309 COP coated [cytoplasm] → H+ [cytoplasm] + phosphate [cytoplasm] + GDP [cytoplasm] + KLMA_40309[Golgi] [Golgi] | several | - | - | -
KLMA_40337_OG_M1_ERNG_FLI_NG_Cwh41p_complex ER Glycan trimming I | 2 H2O[endoplasmic reticulum] + KLMA_40337_OG_M1_G3M9 [endoplasmic reticulum] → 2 D-glucose[endoplasmic reticulum] + KLMA_40337_OG_M1_G2M9 [endoplasmic reticulum] | several | - | - | -
KLMA_40337_OG_M1_ERNG_FLII_NG_Rot2p_complex ER Glycan trimming II | 2 H2O[endoplasmic reticulum] + KLMA_40337_OG_M1_G2M9 [endoplasmic reticulum] → 2 D-glucose[endoplasmic reticulum] + KLMA_40337_OG_M1_G1M9 [endoplasmic reticulum] | several | - | - | -
KLMA_40337_OG_M1_ERNG_FLIII_NG_Rot2p_complex ER Glycan trimming III | 2 H2O[endoplasmic reticulum] + KLMA_40337_OG_M1_G1M9 [endoplasmic reticulum] → 2 D-glucose[endoplasmic reticulum] + KLMA_40337_OG_M1_M9 [endoplasmic reticulum] | several | - | - | -
KLMA_40337_OG_M1_ERNG_FLIV_NG_Mns1p_complex ER demanosylation I | 2 H2O[endoplasmic reticulum] + KLMA_40337_OG_M1_M9 [endoplasmic reticulum] → 2 D-mannose [endoplasmic reticulum] + KLMA_40337_OG_M1_M8 [endoplasmic reticulum] | several | - | - | -
KLMA_40337_OG_M1_M8_COPII_TransM_ERGL1B_sec_Sec12p_Sar1p_Sec23p_Sec24p_Bet1p_Bos1p_complex Pre budding complex forming for soluble proteins | H2O[endoplasmic reticulum] + GTP [endoplasmic reticulum] + KLMA_40337_OG_M1_M8 [endoplasmic reticulum] → H+[endoplasmic reticulum] + GDP [endoplasmic reticulum] + phosphate [endoplasmic reticulum] + KLMA_40337_OG_M1_M8_COP_coated [endoplasmic reticulum] | several | - | - | -
KLMA_40337_OG_M1_M8_COPII_common_ERGLA_Sec12p_Sar1p_Sec23p_Sec24p_Erv29p COPII formation | KLMA_40337_OG_M1_M8_COP_coated [endoplasmic reticulum] → KLMA 40337 OG M1 M8 COP coated [cytoplasm] | several | - | - | -
KLMA_40337_OG_M1_M8_COPII_common_ERGLA_Ypt1p_Uso1p_bug1p_Bet3p_Bet5p_Trs20p_Trs23p_Trs31p_Trs33p COPII fusion | H2O [cytoplasm] + GTP [cytoplasm] + KLMA 40337 OG M1 M8 COP coated [cytoplasm] → H+ [cytoplasm] + phosphate [cytoplasm] + GDP [cytoplasm] + KLMA 40337 OG M1 M8[Golgi] [Golgi] | several | - | - | -
KLMA 40337 OG M1 M9 ERAD misfold sec Kar2p complex | 21 H2O[endoplasmic reticulum] + 21 ATP [endoplasmic reticulum] + KLMA_40337_OG_M1_M9 [endoplasmic reticulum] → 21 H+[endoplasmic reticulum] + 21 phosphate [endoplasmic reticulum] + 21 ADP [endoplasmic reticulum] + KLMA_40337_OG_M1_M9_misf [endoplasmic reticulum] | several | - | - | -
KLMA_40337_OG_M1_M9_ER demanosylation_s_ERAD3A_sec_Mns1p_complex | 2 H2O[endoplasmic reticulum] + KLMA_40337_OG_M1_M9_misf_G1 [endoplasmic reticulum] → 2 D-mannose [endoplasmic reticulum] + KLMA_40337_OG_M1_M9_misf_G2 [endoplasmic reticulum] | several | - | - | -
KLMA_40337_OG_M1_M9_ERNG_FL_NG_Htm1p_Pdi1P complex ER demanosylation | 2 H2O[endoplasmic reticulum] + KLMA_40337_OG_M1_M9_misf_G2 [endoplasmic reticulum] → 2 D-mannose [endoplasmic reticulum] + KLMA_40337_OG_M1_M9_misf_G3 [endoplasmic reticulum] | several | - | - | -
KLMA 40337 OG M1 M9 cycle accumulation sec acc kar2p complex | 210 H2O[endoplasmic reticulum] + 210 ATP [endoplasmic reticulum] + KLMA_40337_OG_M1_M9_misf2 [endoplasmic reticulum] → 210 H+[endoplasmic reticulum] + 210 phosphate [endoplasmic reticulum] + 210 ADP [endoplasmic reticulum] + KLMA_40337_OG_M1_M9_misfolding_acc [endoplasmic reticulum] | several | - | - | -
KLMA_40343_OG_M1_ERNG_FLI_NG_Cwh41p_complex ER Glycan trimming I | 4 H2O[endoplasmic reticulum] + KLMA_40343_OG_M1_G3M9 [endoplasmic reticulum] → 4 D-glucose[endoplasmic reticulum] + KLMA_40343_OG_M1_G2M9 [endoplasmic reticulum] | several | - | - | -
KLMA_40343_OG_M1_ERNG_FLII_NG_Rot2p_complex ER Glycan trimming II | 4 H2O[endoplasmic reticulum] + KLMA_40343_OG_M1_G2M9 [endoplasmic reticulum] → 4 D-glucose[endoplasmic reticulum] + KLMA_40343_OG_M1_G1M9 [endoplasmic reticulum] | several | - | - | -
KLMA_40343_OG_M1_ERNG_FLIII_NG_Rot2p_complex ER Glycan trimming III | 4 H2O[endoplasmic reticulum] + KLMA_40343_OG_M1_G1M9 [endoplasmic reticulum] → 4 D-glucose[endoplasmic reticulum] + KLMA_40343_OG_M1_M9 [endoplasmic reticulum] | several | - | - | -
KLMA_40343_OG_M1_ERNG_FLIV_NG_Mns1p_complex ER demanosylation I | 4 H2O[endoplasmic reticulum] + KLMA_40343_OG_M1_M9 [endoplasmic reticulum] → 4 D-mannose [endoplasmic reticulum] + KLMA_40343_OG_M1_M8 [endoplasmic reticulum] | several | - | - | -
KLMA_40343_OG_M1_M8_s_COPII_normal_ERGL1A_sec_Sec12p_Sar1p_Sec23p_Sec24p_Erv29p_Bet1p_Bos1p_complex Pre budding complex forming for soluble proteins | H2O[endoplasmic reticulum] + GTP [endoplasmic reticulum] + KLMA_40343_OG_M1_M8 [endoplasmic reticulum] → H+[endoplasmic reticulum] + GDP [endoplasmic reticulum] + phosphate [endoplasmic reticulum] + KLMA_40343_OG_M1_M8_COP_coated [endoplasmic reticulum] | several | - | - | -
KLMA_40343_OG_M1_M8_COPII_common_ERGLA_Sec12p_Sar1p_Sec23p_Sec24p_Erv29p COPII formation | KLMA_40343_OG_M1_M8_COP_coated [endoplasmic reticulum] → KLMA 40343 OG M1 M8 COP coated [cytoplasm] | several | - | - | -
KLMA_40343_OG_M1_M8_COPII_common_ERGLA_Ypt1p_Uso1p_bug1p_Bet3p_Bet5p_Trs20p_Trs23p_Trs31p_Trs33p COPII fusion | H2O [cytoplasm] + GTP [cytoplasm] + KLMA 40343 OG M1 M8 COP coated [cytoplasm] → H+ [cytoplasm] + phosphate [cytoplasm] + GDP [cytoplasm] + KLMA 40343 OG M1 M8[Golgi] [Golgi] | several | - | - | -
KLMA 40343 OG M1 M9 ERAD misfold sec Kar2p complex | 7 H2O[endoplasmic reticulum] + 7 ATP [endoplasmic reticulum] + KLMA_40343_OG_M1_M9 [endoplasmic reticulum] → 7 H+[endoplasmic reticulum] + 7 phosphate [endoplasmic reticulum] + 7 ADP [endoplasmic reticulum] + KLMA_40343_OG_M1_M9_misf [endoplasmic reticulum] | several | - | - | -
KLMA_40343_OG_M1_M9_ER demanosylation_s_ERAD3A_sec_Mns1p_complex | 4 H2O[endoplasmic reticulum] + KLMA_40343_OG_M1_M9_misf_G1 [endoplasmic reticulum] → 4 D-mannose [endoplasmic reticulum] + KLMA_40343_OG_M1_M9_misf_G2 [endoplasmic reticulum] | several | - | - | -
KLMA_40343_OG_M1_M9_ERNG_FL_NG_Htm1p_Pdi1P complex ER demanosylation | 4 H2O[endoplasmic reticulum] + KLMA_40343_OG_M1_M9_misf_G2 [endoplasmic reticulum] → 4 D-mannose [endoplasmic reticulum] + KLMA_40343_OG_M1_M9_misf_G3 [endoplasmic reticulum] | several | - | - | -
KLMA 40343 OG M1 M9 cycle accumulation sec acc kar2p complex | 70 H2O[endoplasmic reticulum] + 70 ATP [endoplasmic reticulum] + KLMA_40343_OG_M1_M9_misf2 [endoplasmic reticulum] → 70 H+[endoplasmic reticulum] + 70 phosphate [endoplasmic reticulum] + 70 ADP [endoplasmic reticulum] + KLMA_40343_OG_M1_M9_misfolding_acc [endoplasmic reticulum] | several | - | - | -
KLMA_40359_OG_M1_ERNG_FLI_NG_Cwh41p_complex ER Glycan trimming I | 2 H2O[endoplasmic reticulum] + KLMA_40359_OG_M1_G3M9 [endoplasmic reticulum] → 2 D-glucose[endoplasmic reticulum] + KLMA_40359_OG_M1_G2M9 [endoplasmic reticulum] | several | - | - | -
KLMA_40359_OG_M1_ERNG_FLII_NG_Rot2p_complex ER Glycan trimming II | 2 H2O[endoplasmic reticulum] + KLMA_40359_OG_M1_G2M9 [endoplasmic reticulum] → 2 D-glucose[endoplasmic reticulum] + KLMA_40359_OG_M1_G1M9 [endoplasmic reticulum] | several | - | - | -
KLMA_40359_OG_M1_ERNG_FLIII_NG_Rot2p_complex ER Glycan trimming III | 2 H2O[endoplasmic reticulum] + KLMA_40359_OG_M1_G1M9 [endoplasmic reticulum] → 2 D-glucose[endoplasmic reticulum] + KLMA_40359_OG_M1_M9 [endoplasmic reticulum] | several | - | - | -
KLMA_40359_OG_M1_ERNG_FLIV_NG_Mns1p_complex ER demanosylation I | 2 H2O[endoplasmic reticulum] + KLMA_40359_OG_M1_M9 [endoplasmic reticulum] → 2 D-mannose [endoplasmic reticulum] + KLMA_40359_OG_M1_M8 [endoplasmic reticulum] | several | - | - | -
KLMA_40359_OG_M1_M8_s_COPII_normal_ERGL1A_sec_Sec12p_Sar1p_Sec23p_Sec24p_Erv29p_Bet1p_Bos1p_complex Pre budding complex forming for soluble proteins | H2O[endoplasmic reticulum] + GTP [endoplasmic reticulum] + KLMA_40359_OG_M1_M8 [endoplasmic reticulum] → H+[endoplasmic reticulum] + GDP [endoplasmic reticulum] + phosphate [endoplasmic reticulum] + KLMA_40359_OG_M1_M8_COP_coated [endoplasmic reticulum] | several | - | - | -
KLMA_40359_OG_M1_M8_COPII_common_ERGLA_Sec12p_Sar1p_Sec23p_Sec24p_Erv29p COPII formation | KLMA_40359_OG_M1_M8_COP_coated [endoplasmic reticulum] → KLMA 40359 OG M1 M8 COP coated [cytoplasm] | several | - | - | -
KLMA_40359_OG_M1_M8_COPII_common_ERGLA_Ypt1p_Uso1p_bug1p_Bet3p_Bet5p_Trs20p_Trs23p_Trs31p_Trs33p COPII fusion | H2O [cytoplasm] + GTP [cytoplasm] + KLMA 40359 OG M1 M8 COP coated [cytoplasm] → H+ [cytoplasm] + phosphate [cytoplasm] + GDP [cytoplasm] + KLMA 40359 OG M1 M8[Golgi] [Golgi] | several | - | - | -
KLMA 40359 OG M1 M9 ERAD misfold sec Kar2p complex | 10 H2O[endoplasmic reticulum] + 10 ATP [endoplasmic reticulum] + KLMA_40359_OG_M1_M9 [endoplasmic reticulum] → 10 H+[endoplasmic reticulum] + 10 phosphate [endoplasmic reticulum] + 10 ADP [endoplasmic reticulum] + KLMA_40359_OG_M1_M9_misf [endoplasmic reticulum] | several | - | - | -
KLMA_40359_OG_M1_M9_ER demanosylation_s_ERAD3A_sec_Mns1p_complex | 2 H2O[endoplasmic reticulum] + KLMA_40359_OG_M1_M9_misf_G1 [endoplasmic reticulum] → 2 D-mannose [endoplasmic reticulum] + KLMA_40359_OG_M1_M9_misf_G2 [endoplasmic reticulum] | several | - | - | -
KLMA_40359_OG_M1_M9_ERNG_FL_NG_Htm1p_Pdi1P complex ER demanosylation | 2 H2O[endoplasmic reticulum] + KLMA_40359_OG_M1_M9_misf_G2 [endoplasmic reticulum] → 2 D-mannose [endoplasmic reticulum] + KLMA_40359_OG_M1_M9_misf_G3 [endoplasmic reticulum] | several | - | - | -
KLMA 40359 OG M1 M9 cycle accumulation sec acc kar2p complex | 100 H2O[endoplasmic reticulum] + 100 ATP [endoplasmic reticulum] + KLMA_40359_OG_M1_M9_misf2 [endoplasmic reticulum] → 100 H+[endoplasmic reticulum] + 100 phosphate [endoplasmic reticulum] + 100 ADP [endoplasmic reticulum] + KLMA_40359_OG_M1_M9_misfolding_acc [endoplasmic reticulum] | several | - | - | -
KLMA 40361 OG M1 ERAD misfold sec Kar2p complex | 11 H2O[endoplasmic reticulum] + 11 ATP [endoplasmic reticulum] + KLMA_40361_OG_M1 [endoplasmic reticulum] → 11 H+[endoplasmic reticulum] + 11 phosphate [endoplasmic reticulum] + 11 ADP [endoplasmic reticulum] + KLMA_40361_OG_M1_misf [endoplasmic reticulum] | several | - | - | -
KLMA 40361 OG M1 cycle accumulation sec acc kar2p complex | 110 H2O[endoplasmic reticulum] + 110 ATP [endoplasmic reticulum] + KLMA_40361_OG_M1_misf2 [endoplasmic reticulum] → 110 H+[endoplasmic reticulum] + 110 phosphate [endoplasmic reticulum] + 110 ADP [endoplasmic reticulum] + KLMA_40361_OG_M1_misfolding_acc [endoplasmic reticulum] | several | - | - | -
KLMA_40361_OG_M1_COPII_TransM_ERGL1B_sec_Sec12p_Sar1p_Sec23p_Sec24p_Bet1p_Bos1p_complex Pre budding complex forming for soluble proteins | H2O[endoplasmic reticulum] + GTP [endoplasmic reticulum] + KLMA_40361_OG_M1 [endoplasmic reticulum] → H+[endoplasmic reticulum] + GDP [endoplasmic reticulum] + phosphate [endoplasmic reticulum] + KLMA_40361_OG_M1_COP_coated [endoplasmic reticulum] | several | - | - | -
KLMA_40361_OG_M1_COPII_common_ERGLA_Sec12p_Sar1p_Sec23p_Sec24p_Erv29p COPII formation | KLMA_40361_OG_M1_COP_coated [endoplasmic reticulum] → KLMA 40361 OG M1 COP coated [cytoplasm] | several | - | - | -
KLMA_40361_OG_M1_COPII_common_ERGLA_Ypt1p_Uso1p_bug1p_Bet3p_Bet5p_Trs20p_Trs23p_Trs31p_Trs33p COPII fusion | H2O [cytoplasm] + GTP [cytoplasm] + KLMA 40361 OG M1 COP coated [cytoplasm] → H+ [cytoplasm] + phosphate [cytoplasm] + GDP [cytoplasm] + KLMA 40361 OG M1[Golgi] [Golgi] | several | - | - | -
KLMA_40368_DSB_PDI_BIP_NEFS_complex Formation of folding complex with Kar2ATP and disulfide bond formation | 9.3 H2O[endoplasmic reticulum] + 9.3 ATP [endoplasmic reticulum] + KLMA_40368 [endoplasmic reticulum] → 9.3 H+[endoplasmic reticulum] + 9.3 phosphate [endoplasmic reticulum] + 9.3 ADP [endoplasmic reticulum] + KLMA_40368_Kar2ATPcplx [endoplasmic reticulum] | several | - | - | -
KLMA_40368_DSB_OG_M1_ERNG_FLI_NG_Cwh41p_complex ER Glycan trimming I | H2O[endoplasmic reticulum] + KLMA_40368_DSB_OG_M1_G3M9 [endoplasmic reticulum] → D-glucose[endoplasmic reticulum] + KLMA_40368_DSB_OG_M1_G2M9 [endoplasmic reticulum] | several | - | - | -
KLMA_40368_DSB_OG_M1_ERNG_FLII_NG_Rot2p_complex ER Glycan trimming II | H2O[endoplasmic reticulum] + KLMA_40368_DSB_OG_M1_G2M9 [endoplasmic reticulum] → D-glucose[endoplasmic reticulum] + KLMA_40368_DSB_OG_M1_G1M9 [endoplasmic reticulum] | several | - | - | -
KLMA_40368_DSB_OG_M1_ERNG_FLIII_NG_Rot2p_complex ER Glycan trimming III | H2O[endoplasmic reticulum] + KLMA_40368_DSB_OG_M1_G1M9 [endoplasmic reticulum] → D-glucose[endoplasmic reticulum] + KLMA_40368_DSB_OG_M1_M9 [endoplasmic reticulum] | several | - | - | -
KLMA_40368_DSB_OG_M1_ERNG_FLIV_NG_Mns1p_complex ER demanosylation I | H2O[endoplasmic reticulum] + KLMA_40368_DSB_OG_M1_M9 [endoplasmic reticulum] → D-mannose [endoplasmic reticulum] + KLMA_40368_DSB_OG_M1_M8 [endoplasmic reticulum] | several | - | - | -
KLMA_40368_DSB_OG_M1_M8_s_COPII_normal_ERGL1A_sec_Sec12p_Sar1p_Sec23p_Sec24p_Erv29p_Bet1p_Bos1p_complex Pre budding complex forming for soluble proteins | H2O[endoplasmic reticulum] + GTP [endoplasmic reticulum] + KLMA_40368_DSB_OG_M1_M8 [endoplasmic reticulum] → H+[endoplasmic reticulum] + GDP [endoplasmic reticulum] + phosphate [endoplasmic reticulum] + KLMA_40368_DSB_OG_M1_M8_COP_coated [endoplasmic reticulum] | several | - | - | -
KLMA_40368_DSB_OG_M1_M8_COPII_common_ERGLA_Sec12p_Sar1p_Sec23p_Sec24p_Erv29p COPII formation | KLMA_40368_DSB_OG_M1_M8_COP_coated [endoplasmic reticulum] → KLMA 40368 DSB OG M1 M8 COP coated [cytoplasm] | several | - | - | -
KLMA_40368_DSB_OG_M1_M8_COPII_common_ERGLA_Ypt1p_Uso1p_bug1p_Bet3p_Bet5p_Trs20p_Trs23p_Trs31p_Trs33p COPII fusion | H2O [cytoplasm] + GTP [cytoplasm] + KLMA 40368 DSB OG M1 M8 COP coated [cytoplasm] → H+ [cytoplasm] + phosphate [cytoplasm] + GDP [cytoplasm] + KLMA 40368 DSB OG M1 M8[Golgi] [Golgi] | several | - | - | -
KLMA 40368 DSB OG M1 M9 ERAD misfold sec Kar2p complex | 9 H2O[endoplasmic reticulum] + 9 ATP [endoplasmic reticulum] + KLMA_40368_DSB_OG_M1_M9 [endoplasmic reticulum] → 9 H+[endoplasmic reticulum] + 9 phosphate [endoplasmic reticulum] + 9 ADP [endoplasmic reticulum] + KLMA_40368_DSB_OG_M1_M9_misf [endoplasmic reticulum] | several | - | - | -
KLMA 40368 DSB OG M1 M9 ERAD2A sec Pdi1p complex | 2 glutathione [endoplasmic reticulum] + KLMA_40368_DSB_OG_M1_M9_misf [endoplasmic reticulum] → 2 H+[endoplasmic reticulum] + glutathione disulfide [endoplasmic reticulum] + KLMA_40368_DSB_OG_M1_M9_misf_G1 [endoplasmic reticulum] | several | - | - | -
KLMA_40368_DSB_OG_M1_M9_ER demanosylation_s_ERAD3A_sec_Mns1p_complex | H2O[endoplasmic reticulum] + KLMA_40368_DSB_OG_M1_M9_misf_G1 [endoplasmic reticulum] → D-mannose [endoplasmic reticulum] + KLMA_40368_DSB_OG_M1_M9_misf_G2 [endoplasmic reticulum] | several | - | - | -
KLMA_40368_DSB_OG_M1_M9_ERNG_FL_NG_Htm1p_Pdi1P complex ER demanosylation | H2O[endoplasmic reticulum] + KLMA_40368_DSB_OG_M1_M9_misf_G2 [endoplasmic reticulum] → D-mannose [endoplasmic reticulum] + KLMA_40368_DSB_OG_M1_M9_misf_G3 [endoplasmic reticulum] | several | - | - | -
KLMA 40368 DSB OG M1 M9 cycle accumulation sec pdi1p ero1p complex | 10 oxygen[endoplasmic reticulum] + 20 glutathione [endoplasmic reticulum] + KLMA_40368_DSB_OG_M1_M9_misf [endoplasmic reticulum] → 10 glutathione disulfide [endoplasmic reticulum] + 10 hydrogen peroxide [endoplasmic reticulum] + KLMA_40368_DSB_OG_M1_M9_misf2 [endoplasmic reticulum] | several | - | - | -
KLMA 40368 DSB OG M1 M9 cycle accumulation sec acc kar2p complex | 90 H2O[endoplasmic reticulum] + 90 ATP [endoplasmic reticulum] + KLMA_40368_DSB_OG_M1_M9_misf2 [endoplasmic reticulum] → 90 H+[endoplasmic reticulum] + 90 phosphate [endoplasmic reticulum] + 90 ADP [endoplasmic reticulum] + KLMA_40368_DSB_OG_M1_M9_misfolding_acc [endoplasmic reticulum] | several | - | - | -
KLMA_40391_ERNG_FLI_NG_Cwh41p_complex ER Glycan trimming I | 3 H2O[endoplasmic reticulum] + KLMA_40391_G3M9 [endoplasmic reticulum] → 3 D-glucose[endoplasmic reticulum] + KLMA_40391_G2M9 [endoplasmic reticulum] | several | - | - | -
KLMA_40391_ERNG_FLII_NG_Rot2p_complex ER Glycan trimming II | 3 H2O[endoplasmic reticulum] + KLMA_40391_G2M9 [endoplasmic reticulum] → 3 D-glucose[endoplasmic reticulum] + KLMA_40391_G1M9 [endoplasmic reticulum] | several | - | - | -
KLMA_40391_ERNG_FLIII_NG_Rot2p_complex ER Glycan trimming III | 3 H2O[endoplasmic reticulum] + KLMA_40391_G1M9 [endoplasmic reticulum] → 3 D-glucose[endoplasmic reticulum] + KLMA_40391_M9 [endoplasmic reticulum] | several | - | - | -
KLMA_40391_ERNG_FLIV_NG_Mns1p_complex ER demanosylation I | 3 H2O[endoplasmic reticulum] + KLMA_40391_M9 [endoplasmic reticulum] → 3 D-mannose [endoplasmic reticulum] + KLMA_40391_M8 [endoplasmic reticulum] | several | - | - | -
KLMA_40391_M8_s_COPII_normal_ERGL1A_sec_Sec12p_Sar1p_Sec23p_Sec24p_Erv29p_Bet1p_Bos1p_complex Pre budding complex forming for soluble proteins | H2O[endoplasmic reticulum] + GTP [endoplasmic reticulum] + KLMA_40391_M8 [endoplasmic reticulum] → H+[endoplasmic reticulum] + GDP [endoplasmic reticulum] + phosphate [endoplasmic reticulum] + KLMA_40391_M8_COP_coated [endoplasmic reticulum] | several | - | - | -
KLMA_40391_M8_COPII_common_ERGLA_Sec12p_Sar1p_Sec23p_Sec24p_Erv29p COPII formation | KLMA_40391_M8_COP_coated [endoplasmic reticulum] → KLMA 40391 M8 COP coated [cytoplasm] | several | - | - | -
KLMA_40391_M8_COPII_common_ERGLA_Ypt1p_Uso1p_bug1p_Bet3p_Bet5p_Trs20p_Trs23p_Trs31p_Trs33p COPII fusion | H2O [cytoplasm] + GTP [cytoplasm] + KLMA 40391 M8 COP coated [cytoplasm] → H+ [cytoplasm] + phosphate [cytoplasm] + GDP [cytoplasm] + KLMA 40391 M8[Golgi] [Golgi] | several | - | - | -
KLMA 40391 M9 ERAD misfold sec Kar2p complex | 9 H2O[endoplasmic reticulum] + 9 ATP [endoplasmic reticulum] + KLMA_40391_M9 [endoplasmic reticulum] → 9 H+[endoplasmic reticulum] + 9 phosphate [endoplasmic reticulum] + 9 ADP [endoplasmic reticulum] + KLMA_40391_M9_misf [endoplasmic reticulum] | several | - | - | -
KLMA_40391_M9_ER demanosylation_s_ERAD3A_sec_Mns1p_complex | 3 H2O[endoplasmic reticulum] + KLMA_40391_M9_misf_G1 [endoplasmic reticulum] → 3 D-mannose [endoplasmic reticulum] + KLMA_40391_M9_misf_G2 [endoplasmic reticulum] | several | - | - | -
KLMA_40391_M9_ERNG_FL_NG_Htm1p_Pdi1P complex ER demanosylation | 3 H2O[endoplasmic reticulum] + KLMA_40391_M9_misf_G2 [endoplasmic reticulum] → 3 D-mannose [endoplasmic reticulum] + KLMA_40391_M9_misf_G3 [endoplasmic reticulum] | several | - | - | -
KLMA_40471_GPI_C26 saturated acyl chain is transferred to the sn-2 position_Gup1p | hexacosanoyl-CoA [endoplasmic reticulum] + KLMA_40471_GPI_G3 [endoplasmic reticulum] → H+[endoplasmic reticulum] + coenzyme A[endoplasmic reticulum] + KLMA_40471_GPI_G4 [endoplasmic reticulum] | several | - | - | -
KLMA_40471_GPI_the lipid moiety is further changed to ceramide consisting of PHS with a hydroxy-C26 fatty acid_Cwh43p_Gpi7p_Mcd4p_complex | ceramide-3(C26) [endoplasmic reticulum] + KLMA_40471_GPI_G4 [endoplasmic reticulum] → 1,2-diacyl-sn-glycerol[endoplasmic reticulum] + KLMA_40471_GPI_G5 [endoplasmic reticulum] | several | - | - | -
KLMA_40471_GPI_removes a PEtN on the second mannose_Ted1p | H2O[endoplasmic reticulum] + KLMA_40471_GPI_G5 [endoplasmic reticulum] → O-phosphoethanolamine [endoplasmic reticulum] + KLMA_40471_GPI_G6 [endoplasmic reticulum] | several | - | - | -
KLMA_40539_GPI_C26 saturated acyl chain is transferred to the sn-2 position_Gup1p | hexacosanoyl-CoA [endoplasmic reticulum] + KLMA_40539_GPI_G3 [endoplasmic reticulum] → H+[endoplasmic reticulum] + coenzyme A[endoplasmic reticulum] + KLMA_40539_GPI_G4 [endoplasmic reticulum] | several | - | - | -
KLMA_40539_GPI_the lipid moiety is further changed to ceramide consisting of PHS with a hydroxy-C26 fatty acid_Cwh43p_Gpi7p_Mcd4p_complex | ceramide-3(C26) [endoplasmic reticulum] + KLMA_40539_GPI_G4 [endoplasmic reticulum] → 1,2-diacyl-sn-glycerol[endoplasmic reticulum] + KLMA_40539_GPI_G5 [endoplasmic reticulum] | several | - | - | -
KLMA_40539_GPI_removes a PEtN on the second mannose_Ted1p | H2O[endoplasmic reticulum] + KLMA_40539_GPI_G5 [endoplasmic reticulum] → O-phosphoethanolamine [endoplasmic reticulum] + KLMA_40539_GPI_G6 [endoplasmic reticulum] | several | - | - | -
KLMA_50637_GPI_C26 saturated acyl chain is transferred to the sn-2 position_Gup1p | hexacosanoyl-CoA [endoplasmic reticulum] + KLMA_50637_GPI_G3 [endoplasmic reticulum] → H+[endoplasmic reticulum] + coenzyme A[endoplasmic reticulum] + KLMA_50637_GPI_G4 [endoplasmic reticulum] | several | - | - | -
KLMA_50637_GPI_the lipid moiety is further changed to ceramide consisting of PHS with a hydroxy-C26 fatty acid_Cwh43p_Gpi7p_Mcd4p_complex | ceramide-3(C26) [endoplasmic reticulum] + KLMA_50637_GPI_G4 [endoplasmic reticulum] → 1,2-diacyl-sn-glycerol[endoplasmic reticulum] + KLMA_50637_GPI_G5 [endoplasmic reticulum] | several | - | - | -
KLMA_50637_GPI_removes a PEtN on the second mannose_Ted1p | H2O[endoplasmic reticulum] + KLMA_50637_GPI_G5 [endoplasmic reticulum] → O-phosphoethanolamine [endoplasmic reticulum] + KLMA_50637_GPI_G6 [endoplasmic reticulum] | several | - | - | -
KLMA_60037_GPI_C26 saturated acyl chain is transferred to the sn-2 position_Gup1p | hexacosanoyl-CoA [endoplasmic reticulum] + KLMA_60037_GPI_G3 [endoplasmic reticulum] → H+[endoplasmic reticulum] + coenzyme A[endoplasmic reticulum] + KLMA_60037_GPI_G4 [endoplasmic reticulum] | several | - | - | -
KLMA_60037_GPI_the lipid moiety is further changed to ceramide consisting of PHS with a hydroxy-C26 fatty acid_Cwh43p_Gpi7p_Mcd4p_complex | ceramide-3(C26) [endoplasmic reticulum] + KLMA_60037_GPI_G4 [endoplasmic reticulum] → 1,2-diacyl-sn-glycerol[endoplasmic reticulum] + KLMA_60037_GPI_G5 [endoplasmic reticulum] | several | - | - | -
KLMA_60037_GPI_removes a PEtN on the second mannose_Ted1p | H2O[endoplasmic reticulum] + KLMA_60037_GPI_G5 [endoplasmic reticulum] → O-phosphoethanolamine [endoplasmic reticulum] + KLMA_60037_GPI_G6 [endoplasmic reticulum] | several | - | - | -
KLMA_60281_GPI_C26 saturated acyl chain is transferred to the sn-2 position_Gup1p | hexacosanoyl-CoA [endoplasmic reticulum] + KLMA_60281_GPI_G3 [endoplasmic reticulum] → H+[endoplasmic reticulum] + coenzyme A[endoplasmic reticulum] + KLMA_60281_GPI_G4 [endoplasmic reticulum] | several | - | - | -
KLMA_60281_GPI_the lipid moiety is further changed to ceramide consisting of PHS with a hydroxy-C26 fatty acid_Cwh43p_Gpi7p_Mcd4p_complex | ceramide-3(C26) [endoplasmic reticulum] + KLMA_60281_GPI_G4 [endoplasmic reticulum] → 1,2-diacyl-sn-glycerol[endoplasmic reticulum] + KLMA_60281_GPI_G5 [endoplasmic reticulum] | several | - | - | -
KLMA_60281_GPI_removes a PEtN on the second mannose_Ted1p | H2O[endoplasmic reticulum] + KLMA_60281_GPI_G5 [endoplasmic reticulum] → O-phosphoethanolamine [endoplasmic reticulum] + KLMA_60281_GPI_G6 [endoplasmic reticulum] | several | - | - | -
KLMA_60419_GPI_C26 saturated acyl chain is transferred to the sn-2 position_Gup1p | hexacosanoyl-CoA [endoplasmic reticulum] + KLMA_60419_GPI_G3 [endoplasmic reticulum] → H+[endoplasmic reticulum] + coenzyme A[endoplasmic reticulum] + KLMA_60419_GPI_G4 [endoplasmic reticulum] | several | - | - | -
KLMA_60419_GPI_the lipid moiety is further changed to ceramide consisting of PHS with a hydroxy-C26 fatty acid_Cwh43p_Gpi7p_Mcd4p_complex | ceramide-3(C26) [endoplasmic reticulum] + KLMA_60419_GPI_G4 [endoplasmic reticulum] → 1,2-diacyl-sn-glycerol[endoplasmic reticulum] + KLMA_60419_GPI_G5 [endoplasmic reticulum] | several | - | - | -
KLMA_60419_GPI_removes a PEtN on the second mannose_Ted1p | H2O[endoplasmic reticulum] + KLMA_60419_GPI_G5 [endoplasmic reticulum] → O-phosphoethanolamine [endoplasmic reticulum] + KLMA_60419_GPI_G6 [endoplasmic reticulum] | several | - | - | -
KLMA_70218_GPI_C26 saturated acyl chain is transferred to the sn-2 position_Gup1p | hexacosanoyl-CoA [endoplasmic reticulum] + KLMA_70218_GPI_G3 [endoplasmic reticulum] → H+[endoplasmic reticulum] + coenzyme A[endoplasmic reticulum] + KLMA_70218_GPI_G4 [endoplasmic reticulum] | several | - | - | -
KLMA_70218_GPI_the lipid moiety is further changed to ceramide consisting of PHS with a hydroxy-C26 fatty acid_Cwh43p_Gpi7p_Mcd4p_complex | ceramide-3(C26) [endoplasmic reticulum] + KLMA_70218_GPI_G4 [endoplasmic reticulum] → 1,2-diacyl-sn-glycerol[endoplasmic reticulum] + KLMA_70218_GPI_G5 [endoplasmic reticulum] | several | - | - | -
KLMA_70218_GPI_removes a PEtN on the second mannose_Ted1p | H2O[endoplasmic reticulum] + KLMA_70218_GPI_G5 [endoplasmic reticulum] → O-phosphoethanolamine [endoplasmic reticulum] + KLMA_70218_GPI_G6 [endoplasmic reticulum] | several | - | - | -
KLMA_80122_GPI_C26 saturated acyl chain is transferred to the sn-2 position_Gup1p | hexacosanoyl-CoA [endoplasmic reticulum] + KLMA_80122_GPI_G3 [endoplasmic reticulum] → H+[endoplasmic reticulum] + coenzyme A[endoplasmic reticulum] + KLMA_80122_GPI_G4 [endoplasmic reticulum] | several | - | - | -
KLMA_80122_GPI_the lipid moiety is further changed to ceramide consisting of PHS with a hydroxy-C26 fatty acid_Cwh43p_Gpi7p_Mcd4p_complex | ceramide-3(C26) [endoplasmic reticulum] + KLMA_80122_GPI_G4 [endoplasmic reticulum] → 1,2-diacyl-sn-glycerol[endoplasmic reticulum] + KLMA_80122_GPI_G5 [endoplasmic reticulum] | several | - | - | -
KLMA_80122_GPI_removes a PEtN on the second mannose_Ted1p | H2O[endoplasmic reticulum] + KLMA_80122_GPI_G5 [endoplasmic reticulum] → O-phosphoethanolamine [endoplasmic reticulum] + KLMA_80122_GPI_G6 [endoplasmic reticulum] | several | - | - | -
KLMA_80235_GPI_C26 saturated acyl chain is transferred to the sn-2 position_Gup1p | hexacosanoyl-CoA [endoplasmic reticulum] + KLMA_80235_GPI_G3 [endoplasmic reticulum] → H+[endoplasmic reticulum] + coenzyme A[endoplasmic reticulum] + KLMA_80235_GPI_G4 [endoplasmic reticulum] | several | - | - | -
KLMA_80235_GPI_the lipid moiety is further changed to ceramide consisting of PHS with a hydroxy-C26 fatty acid_Cwh43p_Gpi7p_Mcd4p_complex | ceramide-3(C26) [endoplasmic reticulum] + KLMA_80235_GPI_G4 [endoplasmic reticulum] → 1,2-diacyl-sn-glycerol[endoplasmic reticulum] + KLMA_80235_GPI_G5 [endoplasmic reticulum] | several | - | - | -
KLMA_80235_GPI_removes a PEtN on the second mannose_Ted1p | H2O[endoplasmic reticulum] + KLMA_80235_GPI_G5 [endoplasmic reticulum] → O-phosphoethanolamine [endoplasmic reticulum] + KLMA_80235_GPI_G6 [endoplasmic reticulum] | several | - | - | -
KLMA_80337_GPI_C26 saturated acyl chain is transferred to the sn-2 position_Gup1p | hexacosanoyl-CoA [endoplasmic reticulum] + KLMA_80337_GPI_G3 [endoplasmic reticulum] → H+[endoplasmic reticulum] + coenzyme A[endoplasmic reticulum] + KLMA_80337_GPI_G4 [endoplasmic reticulum] | several | - | - | -
KLMA_80337_GPI_the lipid moiety is further changed to ceramide consisting of PHS with a hydroxy-C26 fatty acid_Cwh43p_Gpi7p_Mcd4p_complex | ceramide-3(C26) [endoplasmic reticulum] + KLMA_80337_GPI_G4 [endoplasmic reticulum] → 1,2-diacyl-sn-glycerol[endoplasmic reticulum] + KLMA_80337_GPI_G5 [endoplasmic reticulum] | several | - | - | -
KLMA_80337_GPI_removes a PEtN on the second mannose_Ted1p | H2O[endoplasmic reticulum] + KLMA_80337_GPI_G5 [endoplasmic reticulum] → O-phosphoethanolamine [endoplasmic reticulum] + KLMA_80337_GPI_G6 [endoplasmic reticulum] | several | - | - | -
KLMA_50394_GPI_C26 saturated acyl chain is transferred to the sn-2 position_Gup1p | hexacosanoyl-CoA [endoplasmic reticulum] + KLMA_50394_GPI_G3 [endoplasmic reticulum] → H+[endoplasmic reticulum] + coenzyme A[endoplasmic reticulum] + KLMA_50394_GPI_G4 [endoplasmic reticulum] | several | - | - | -
KLMA_50394_GPI_the lipid moiety is further changed to ceramide consisting of PHS with a hydroxy-C26 fatty acid_Cwh43p_Gpi7p_Mcd4p_complex | ceramide-3(C26) [endoplasmic reticulum] + KLMA_50394_GPI_G4 [endoplasmic reticulum] → 1,2-diacyl-sn-glycerol[endoplasmic reticulum] + KLMA_50394_GPI_G5 [endoplasmic reticulum] | several | - | - | -
KLMA_50394_GPI_removes a PEtN on the second mannose_Ted1p | H2O[endoplasmic reticulum] + KLMA_50394_GPI_G5 [endoplasmic reticulum] → O-phosphoethanolamine [endoplasmic reticulum] + KLMA_50394_GPI_G6 [endoplasmic reticulum] | several | - | - | -
KLMA_80362_GPI_C26 saturated acyl chain is transferred to the sn-2 position_Gup1p | hexacosanoyl-CoA [endoplasmic reticulum] + KLMA_80362_GPI_G3 [endoplasmic reticulum] → H+[endoplasmic reticulum] + coenzyme A[endoplasmic reticulum] + KLMA_80362_GPI_G4 [endoplasmic reticulum] | several | - | - | -
KLMA_80362_GPI_the lipid moiety is further changed to ceramide consisting of PHS with a hydroxy-C26 fatty acid_Cwh43p_Gpi7p_Mcd4p_complex | ceramide-3(C26) [endoplasmic reticulum] + KLMA_80362_GPI_G4 [endoplasmic reticulum] → 1,2-diacyl-sn-glycerol[endoplasmic reticulum] + KLMA_80362_GPI_G5 [endoplasmic reticulum] | several | - | - | -
KLMA_80362_GPI_removes a PEtN on the second mannose_Ted1p | H2O[endoplasmic reticulum] + KLMA_80362_GPI_G5 [endoplasmic reticulum] → O-phosphoethanolamine [endoplasmic reticulum] + KLMA_80362_GPI_G6 [endoplasmic reticulum] | several | - | - | -
KLMA_30116_GPI_C26 saturated acyl chain is transferred to the sn-2 position_Gup1p | hexacosanoyl-CoA [endoplasmic reticulum] + KLMA_30116_GPI_G3 [endoplasmic reticulum] → H+[endoplasmic reticulum] + coenzyme A[endoplasmic reticulum] + KLMA_30116_GPI_G4 [endoplasmic reticulum] | several | - | - | -
KLMA_30116_GPI_the lipid moiety is further changed to ceramide consisting of PHS with a hydroxy-C26 fatty acid_Cwh43p_Gpi7p_Mcd4p_complex | ceramide-3(C26) [endoplasmic reticulum] + KLMA_30116_GPI_G4 [endoplasmic reticulum] → 1,2-diacyl-sn-glycerol[endoplasmic reticulum] + KLMA_30116_GPI_G5 [endoplasmic reticulum] | several | - | - | -
KLMA_30116_GPI_removes a PEtN on the second mannose_Ted1p | H2O[endoplasmic reticulum] + KLMA_30116_GPI_G5 [endoplasmic reticulum] → O-phosphoethanolamine [endoplasmic reticulum] + KLMA_30116_GPI_G6 [endoplasmic reticulum] | several | - | - | -
dummyER_DSB_GPI_C26 saturated acyl chain is transferred to the sn-2 position_Gup1p | 0.0394632 hexacosanoyl-CoA [endoplasmic reticulum] + dummyER_DSB_GPI_G3 [endoplasmic reticulum] → 0.0394632 H+[endoplasmic reticulum] + 0.0394632 coenzyme A[endoplasmic reticulum] + dummyER_DSB_GPI_G4 [endoplasmic reticulum] | several | - | - | -
dummyER_DSB_GPI_the lipid moiety is further changed to ceramide consisting of PHS with a hydroxy-C26 fatty acid_Cwh43p_Gpi7p_Mcd4p_complex | 0.0394632 ceramide-3(C26) [endoplasmic reticulum] + dummyER_DSB_GPI_G4 [endoplasmic reticulum] → 0.0394632 1,2-diacyl-sn-glycerol[endoplasmic reticulum] + dummyER_DSB_GPI_G5 [endoplasmic reticulum] | several | - | - | -
dummyER_DSB_GPI_removes a PEtN on the second mannose_Ted1p | 0.0394632 H2O[endoplasmic reticulum] + dummyER_DSB_GPI_G5 [endoplasmic reticulum] → 0.0394632 O-phosphoethanolamine [endoplasmic reticulum] + dummyER_DSB_GPI_G6 [endoplasmic reticulum] | several | - | - | -
KLMA 40509 DSB OG M1 M9 ERAD2A sec Pdi1p complex | 2 glutathione [endoplasmic reticulum] + KLMA_40509_DSB_OG_M1_M9_misf [endoplasmic reticulum] → 2 H+[endoplasmic reticulum] + glutathione disulfide [endoplasmic reticulum] + KLMA_40509_DSB_OG_M1_M9_misf_G1 [endoplasmic reticulum] | several | - | - | -
KLMA_40509_DSB_OG_M1_M9_ER demanosylation_s_ERAD3A_sec_Mns1p_complex | 4 H2O[endoplasmic reticulum] + KLMA_40509_DSB_OG_M1_M9_misf_G1 [endoplasmic reticulum] → 4 D-mannose [endoplasmic reticulum] + KLMA_40509_DSB_OG_M1_M9_misf_G2 [endoplasmic reticulum] | several | - | - | -
KLMA_40509_DSB_OG_M1_M9_ERNG_FL_NG_Htm1p_Pdi1P complex ER demanosylation | 4 H2O[endoplasmic reticulum] + KLMA_40509_DSB_OG_M1_M9_misf_G2 [endoplasmic reticulum] → 4 D-mannose [endoplasmic reticulum] + KLMA_40509_DSB_OG_M1_M9_misf_G3 [endoplasmic reticulum] | several | - | - | -
KLMA 40509 DSB OG M1 M9 cycle accumulation sec pdi1p ero1p complex | 10 oxygen[endoplasmic reticulum] + 20 glutathione [endoplasmic reticulum] + KLMA_40509_DSB_OG_M1_M9_misf [endoplasmic reticulum] → 10 glutathione disulfide [endoplasmic reticulum] + 10 hydrogen peroxide [endoplasmic reticulum] + KLMA_40509_DSB_OG_M1_M9_misf2 [endoplasmic reticulum] | several | - | - | -
KLMA 40509 DSB OG M1 M9 cycle accumulation sec acc kar2p complex | 140 H2O[endoplasmic reticulum] + 140 ATP [endoplasmic reticulum] + KLMA_40509_DSB_OG_M1_M9_misf2 [endoplasmic reticulum] → 140 H+[endoplasmic reticulum] + 140 phosphate [endoplasmic reticulum] + 140 ADP [endoplasmic reticulum] + KLMA_40509_DSB_OG_M1_M9_misfolding_acc [endoplasmic reticulum] | several | - | - | -
KLMA 60077 DSB ERAD2A sec Pdi1p complex | 2 glutathione [endoplasmic reticulum] + KLMA_60077_DSB_misf [endoplasmic reticulum] → 2 H+[endoplasmic reticulum] + glutathione disulfide [endoplasmic reticulum] + KLMA_60077_DSB_misf_G1 [endoplasmic reticulum] | several | - | - | -
KLMA 60077 DSB cycle accumulation sec pdi1p ero1p complex | 10 oxygen[endoplasmic reticulum] + 20 glutathione [endoplasmic reticulum] + KLMA_60077_DSB_misf [endoplasmic reticulum] → 10 glutathione disulfide [endoplasmic reticulum] + 10 hydrogen peroxide [endoplasmic reticulum] + KLMA_60077_DSB_misf2 [endoplasmic reticulum] | several | - | - | -
KLMA 60077 DSB cycle accumulation sec acc kar2p complex | 30 H2O[endoplasmic reticulum] + 30 ATP [endoplasmic reticulum] + KLMA_60077_DSB_misf2 [endoplasmic reticulum] → 30 H+[endoplasmic reticulum] + 30 phosphate [endoplasmic reticulum] + 30 ADP [endoplasmic reticulum] + KLMA_60077_DSB_misfolding_acc [endoplasmic reticulum] | several | - | - | -
KLMA 60420 DSB ERAD2A sec Pdi1p complex | 2 glutathione [endoplasmic reticulum] + KLMA_60420_DSB_misf [endoplasmic reticulum] → 2 H+[endoplasmic reticulum] + glutathione disulfide [endoplasmic reticulum] + KLMA_60420_DSB_misf_G1 [endoplasmic reticulum] | several | - | - | -
KLMA 60420 DSB cycle accumulation sec pdi1p ero1p complex | 10 oxygen[endoplasmic reticulum] + 20 glutathione [endoplasmic reticulum] + KLMA_60420_DSB_misf [endoplasmic reticulum] → 10 glutathione disulfide [endoplasmic reticulum] + 10 hydrogen peroxide [endoplasmic reticulum] + KLMA_60420_DSB_misf2 [endoplasmic reticulum] | several | - | - | -
KLMA 60420 DSB cycle accumulation sec acc kar2p complex | 120 H2O[endoplasmic reticulum] + 120 ATP [endoplasmic reticulum] + KLMA_60420_DSB_misf2 [endoplasmic reticulum] → 120 H+[endoplasmic reticulum] + 120 phosphate [endoplasmic reticulum] + 120 ADP [endoplasmic reticulum] + KLMA_60420_DSB_misfolding_acc [endoplasmic reticulum] | several | - | - | -
KLMA 10049 DSB M9 ERAD2A sec Pdi1p complex | 2 glutathione [endoplasmic reticulum] + KLMA_10049_DSB_M9_misf [endoplasmic reticulum] → 2 H+[endoplasmic reticulum] + glutathione disulfide [endoplasmic reticulum] + KLMA_10049_DSB_M9_misf_G1 [endoplasmic reticulum] | several | - | - | -
KLMA_10049_DSB_M9_ER demanosylation_s_ERAD3A_sec_Mns1p_complex | H2O[endoplasmic reticulum] + KLMA_10049_DSB_M9_misf_G1 [endoplasmic reticulum] → D-mannose [endoplasmic reticulum] + KLMA_10049_DSB_M9_misf_G2 [endoplasmic reticulum] | several | - | - | -
KLMA_10049_DSB_M9_ERNG_FL_NG_Htm1p_Pdi1P complex ER demanosylation | H2O[endoplasmic reticulum] + KLMA_10049_DSB_M9_misf_G2 [endoplasmic reticulum] → D-mannose [endoplasmic reticulum] + KLMA_10049_DSB_M9_misf_G3 [endoplasmic reticulum] | several | - | - | -
KLMA 10049 DSB M9 cycle accumulation sec pdi1p ero1p complex | 10 oxygen[endoplasmic reticulum] + 20 glutathione [endoplasmic reticulum] + KLMA_10049_DSB_M9_misf [endoplasmic reticulum] → 10 glutathione disulfide [endoplasmic reticulum] + 10 hydrogen peroxide [endoplasmic reticulum] + KLMA_10049_DSB_M9_misf2 [endoplasmic reticulum] | several | - | - | -
KLMA 10049 DSB M9 cycle accumulation sec acc kar2p complex | 130 H2O[endoplasmic reticulum] + 130 ATP [endoplasmic reticulum] + KLMA_10049_DSB_M9_misf2 [endoplasmic reticulum] → 130 H+[endoplasmic reticulum] + 130 phosphate [endoplasmic reticulum] + 130 ADP [endoplasmic reticulum] + KLMA_10049_DSB_M9_misfolding_acc [endoplasmic reticulum] | several | - | - | -
KLMA 20667 DSB M9 ERAD2A sec Pdi1p complex | 2 glutathione [endoplasmic reticulum] + KLMA_20667_DSB_M9_misf [endoplasmic reticulum] → 2 H+[endoplasmic reticulum] + glutathione disulfide [endoplasmic reticulum] + KLMA_20667_DSB_M9_misf_G1 [endoplasmic reticulum] | several | - | - | -
KLMA_20667_DSB_M9_ER demanosylation_s_ERAD3A_sec_Mns1p_complex | 5 H2O[endoplasmic reticulum] + KLMA_20667_DSB_M9_misf_G1 [endoplasmic reticulum] → 5 D-mannose [endoplasmic reticulum] + KLMA_20667_DSB_M9_misf_G2 [endoplasmic reticulum] | several | - | - | -
KLMA_20667_DSB_M9_ERNG_FL_NG_Htm1p_Pdi1P complex ER demanosylation | 5 H2O[endoplasmic reticulum] + KLMA_20667_DSB_M9_misf_G2 [endoplasmic reticulum] → 5 D-mannose [endoplasmic reticulum] + KLMA_20667_DSB_M9_misf_G3 [endoplasmic reticulum] | several | - | - | -
KLMA 20667 DSB M9 cycle accumulation sec pdi1p ero1p complex | 10 oxygen[endoplasmic reticulum] + 20 glutathione [endoplasmic reticulum] + KLMA_20667_DSB_M9_misf [endoplasmic reticulum] → 10 glutathione disulfide [endoplasmic reticulum] + 10 hydrogen peroxide [endoplasmic reticulum] + KLMA_20667_DSB_M9_misf2 [endoplasmic reticulum] | several | - | - | -